Nucleotide Salvage Pathway in Achromobacter xylosoxidans
Subsystem of Achromobacter xylosoxidans GCA_028462445.1 (cristalzucsd/Achromobacter_xylosoxidans), a genome-scale metabolic model of Achromobacter xylosoxidans. It holds 125 reactions and 58 genes.
The model file names no subsystems; reactions are grouped by the subsystem or pathway that their identifiers have in BiGG, VMH, KEGG or MetaCyc, so a group may be only a fragment of its pathway.

1. Nucleoside diphosphatase  GDP, EC 3.6.1.6, 3.6.1.5, 3.6.1.42
   GDP + H2O -> H+ + Phosphate + GMP  (cytoplasm)
   Rhea 22159, 22156; KEGG R00328; MetaNetX MNXR101928

2. 5'-nucleotidase (GMP), EC 3.1.3.5
   GMP + H2O -> Phosphate + Guanosine  (cytoplasm)
   Genes: G_MDC6160744__46__1 or G_MDC6161985__46__1
   Rhea 27715, 27716; KEGG R01227; MetaNetX MNXR100381

3. Guanosine kinase, EC 2.7.1.73
   ATP + Guanosine -> H+ + ADP + GMP  (cytoplasm)
   Rhea 27711, 27710; KEGG R01228; MetaNetX MNXR100432

4. Guanylate kinase (GMP:ATP), EC 2.7.4.8
   ATP + GMP <-> ADP + GDP  (cytoplasm)
   Genes: G_MDC6162038__46__1
   Rhea 20783, 20782; KEGG R00332; MetaNetX MNXR100144

5. Nucleoside diphosphatase  UDP, EC 3.6.1.6, 3.6.1.5, 3.1.3.2, 3.6.1.9
   H2O + UDP -> H+ + UMP + Phosphate  (cytoplasm)
   Genes: G_MDC6163746__46__1 or G_MDC6161831__46__1
   KEGG R00155; MetaNetX MNXR101931

6. 5'-nucleotidase (UMP), EC 3.1.3.5
   UMP + H2O -> Phosphate + Uridine  (cytoplasm)
   Genes: G_MDC6160744__46__1 or G_MDC6161985__46__1
   Rhea 29362, 29360; KEGG R00963; MetaNetX MNXR102032

7. Pyrimidine-nucleoside phosphorylase (uracil), EC 2.4.2.3, 2.4.2.2
   Phosphate + Uridine <-> Alpha-D-Ribose 1-phosphate + Uracil  (cytoplasm)
   Rhea 24391, 24388; KEGG R01876; MetaNetX MNXR103377

8. Purine-nucleoside phosphorylase (Adenosine), EC 2.4.2.1
   Phosphate + Adenosine <-> Alpha-D-Ribose 1-phosphate + Adenine  (cytoplasm)
   Rhea 27644, 27645; KEGG R01561; MetaNetX MNXR103343

9. Purine-nucleoside phosphorylase (Deoxyadenosine), EC 2.4.2.1
   Phosphate + Deoxyadenosine <-> 2-Deoxy-D-ribose 1-phosphate + Adenine  (cytoplasm)
   Rhea 27743, 27742; KEGG R02557; MetaNetX MNXR103344

10. Deoxyuridine phosphorylase, EC 2.4.2.3, 2.4.2.1, 2.4.2.4, 2.4.2.2
   Deoxyuridine + Phosphate <-> 2-Deoxy-D-ribose 1-phosphate + Uracil  (cytoplasm)
   Rhea 22825, 22824; KEGG R02484; MetaNetX MNXR97818

11. Thymidine phosphorylase, EC 2.4.2.4, 2.4.2.2
   Phosphate + Thymidine <-> 2-Deoxy-D-ribose 1-phosphate + Thymine  (cytoplasm)
   Rhea 16040, 16038; KEGG R01570; MetaNetX MNXR104887

12. Uracil phosphoribosyltransferase, EC 2.4.2.9
   Uracil + 5-Phospho-alpha-D-ribose 1-diphosphate -> UMP + Diphosphate  (cytoplasm)
   Genes: G_MDC6164877__46__1
   Rhea 13018, 13019; KEGG R00966; MetaNetX MNXR105142

13. UMP kinase, EC 2.7.4.4, 2.7.4.22, 2.7.4.14
   UMP + ATP <-> ADP + UDP  (cytoplasm)
   Genes: G_MDC6161839__46__1
   Rhea 24400, 24402; KEGG R00158; MetaNetX MNXR105118

14. Dihydrouracil dehydrogenase (NAD), EC 1.3.1.1
   NAD+ + 5,6-dihydrouracil <-> H+ + Uracil + NADH  (cytoplasm)
   Genes: G_MDC6163894__46__1
   Rhea 20189, 20192; KEGG R00977; MetaNetX MNXR97816

15. Pyrimidine oxygenase
   H+ + O2 + Uracil + NADH -> Ureidoacrylate peracid + NAD+  (cytoplasm)
   Genes: G_MDC6160371__46__1
   MetaNetX MNXR103383

16. Adenine phosphoribosyltransferase, EC 2.4.2.8, 2.4.2.7
   5-Phospho-alpha-D-ribose 1-diphosphate + Adenine -> Diphosphate + AMP  (cytoplasm)
   Genes: G_MDC6162102__46__1
   Rhea 16610, 16612; KEGG R00190; MetaNetX MNXR95482

17. Adenine deaminase, EC 3.5.4.2
   H+ + H2O + Adenine -> Ammonium + Hypoxanthine  (cytoplasm)
   Rhea 23690, 23689; KEGG R01244; MetaNetX MNXR95443

18. Hypoxanthine phosphoribosyltransferase (Hypoxanthine), EC 2.4.2.8
   5-Phospho-alpha-D-ribose 1-diphosphate + Hypoxanthine -> IMP + Diphosphate  (cytoplasm)
   Rhea 17976, 17974; KEGG R01132; MetaNetX MNXR100752

19. 5'-nucleotidase (IMP), EC 3.1.3.5, 3.1.3.99
   IMP + H2O -> Phosphate + Inosine  (cytoplasm)
   Genes: G_MDC6160744__46__1 or G_MDC6161985__46__1
   Rhea 27721, 27718; KEGG R01126; MetaNetX MNXR102030

20. Purine-nucleoside phosphorylase (Inosine), EC 2.4.2.15, 2.4.2.1
   Phosphate + Inosine <-> Alpha-D-Ribose 1-phosphate + Hypoxanthine  (cytoplasm)
   Rhea 27649, 27647; KEGG R01863; MetaNetX MNXR103347

21. Hypoxanthine dehydrogenase, EC 1.17.1.4
   NAD+ + H2O + Hypoxanthine -> H+ + Xanthine + NADH  (cytoplasm)
   Genes: G_MDC6160010__46__1
   Rhea 24671, 24672; KEGG R01768; MetaNetX MNXR100747

22. Xanthine phosphoribosyltransferase, EC 2.4.2.8, 2.4.2.22
   Xanthine + 5-Phospho-alpha-D-ribose 1-diphosphate -> Diphosphate + Xanthosine 5'-phosphate  (cytoplasm)
   Genes: G_MDC6164688__46__1
   Rhea 10800, 10803; KEGG R02142; MetaNetX MNXR105243

23. 5'-nucleotidase (XMP), EC 3.1.3.5
   Xanthosine 5'-phosphate + H2O -> Xanthosine + Phosphate  (cytoplasm)
   Genes: G_MDC6160744__46__1 or G_MDC6161985__46__1
   Rhea 28532, 28530; KEGG R02719; MetaNetX MNXR102029

24. Xanthine dehydrogenase, EC 1.17.1.4
   Xanthine + NAD+ + H2O -> H+ + NADH + Urate  (cytoplasm)
   Genes: G_MDC6160010__46__1
   Rhea 16669, 16670; KEGG R02103; MetaNetX MNXR105225

25. Insosine kinase, EC 2.7.1.73
   ATP + Inosine -> H+ + IMP + ADP  (cytoplasm)
   Rhea 21142, 21143; KEGG R01131; MetaNetX MNXR100845

26. Uridine kinase  ATPUridine, EC 2.7.1.48, 2.7.1.213
   ATP + Uridine -> H+ + UMP + ADP  (cytoplasm)
   Rhea 16828, 16826; KEGG R00964; MetaNetX MNXR105162

27. Nucleoside triphosphate tripolyhydrolase
   H2O + GTP -> Inorganic triphosphate + Guanosine  (cytoplasm)
   Genes: G_MDC6162698__46__1
   Rhea 30562, 30559; MetaNetX MNXR102058

28. Ribonucleoside-diphosphate reductase (ADP), EC 1.17.4.1
   ADP + Reduced thioredoxin -> DADP + Oxidized thioredoxin + H2O  (cytoplasm)
   Genes: G_MDC6164223__46__1 and G_MDC6164224__46__1
   KEGG R02017; MetaNetX MNXR104060

29. Nucleoside-diphosphate kinase (ATP:dADP), EC 2.7.4.6
   DADP + ATP <-> ADP + DATP  (cytoplasm)
   Genes: G_MDC6164703__46__1
   Rhea 27675, 27674; KEGG R01137; MetaNetX MNXR101940

30. DATP amine hydrolysis (spontaneous)
   H+ + DATP + H2O -> Ammonium + DITP(4-)  (cytoplasm)
   Genes: none (spontaneous)
   MetaNetX MNXR97174

31. Nucleoside triphosphate pyrophosphorylase (ditp), EC 3.6.1.66, 3.6.1.-
   DITP(4-) + H2O -> H+ + DIMP C10H12N4O7P + Diphosphate  (cytoplasm)
   Genes: G_MDC6162056__46__1
   Rhea 28343, 28342; KEGG R03531; MetaNetX MNXR102050

32. 5'-nucleotidase (dIMP)
   DIMP C10H12N4O7P + H2O -> Phosphate + Deoxyinosine  (cytoplasm)
   Genes: G_MDC6161985__46__1
   Rhea 29386, 29384; MetaNetX MNXR102031

33. Nucleoside triphosphate pyrophosphorylase (datp), EC 3.6.1.19, 3.6.1.9
   DATP + H2O -> H+ + Diphosphate + DAMP  (cytoplasm)
   Genes: G_MDC6161831__46__1
   Rhea 28336, 28337; MetaNetX MNXR97173

34. 5'-nucleotidase (dAMP), EC 3.1.3.5, 3.1.3.89
   H2O + DAMP -> Phosphate + Deoxyadenosine  (cytoplasm)
   Genes: G_MDC6161985__46__1
   Rhea 29371, 29374; KEGG R02088; MetaNetX MNXR102036

35. Deoxyadenosine deaminase, EC 3.5.4.4
   H+ + Deoxyadenosine + H2O -> Ammonium + Deoxyinosine  (cytoplasm)
   Genes: G_MDC6161008__46__1
   Rhea 28193, 28190; KEGG R02556; MetaNetX MNXR97076

36. Deoxyadenylate kinase, EC 2.7.4.11, 2.7.4.13, 2.7.4.3
   ATP + DAMP <-> DADP + ADP  (cytoplasm)
   Genes: G_MDC6160904__46__1
   Rhea 23100, 23103; KEGG R01547; MetaNetX MNXR96117

37. Ribonucleoside-diphosphate reductase (UDP), EC 1.17.4.1
   Reduced thioredoxin + UDP -> DUDP + Oxidized thioredoxin + H2O  (cytoplasm)
   Genes: G_MDC6164223__46__1 and G_MDC6164224__46__1
   KEGG R02018; MetaNetX MNXR104066

38. Nucleoside-diphosphate kinase (ATP:dUDP), EC 2.7.4.6
   DUDP + ATP <-> DUTP + ADP  (cytoplasm)
   Genes: G_MDC6164703__46__1
   Rhea 28584, 28583; KEGG R02331; MetaNetX MNXR101938

39. DUTP diphosphatase, EC 3.6.1.-, 3.6.1.23, 3.6.1.9
   DUTP + H2O -> H+ + Diphosphate + DUMP  (cytoplasm)
   Genes: G_MDC6165247__46__1 or G_MDC6161831__46__1
   Rhea 10251, 10249; KEGG R02100; MetaNetX MNXR97822

40. Thymidylate synthase, EC 2.1.1.45
   5,10-Methylenetetrahydrofolate + DUMP -> DTMP + 7,8-Dihydrofolate  (cytoplasm)
   Genes: G_MDC6163416__46__1
   Rhea 12106, 12104; KEGG R02101; MetaNetX MNXR104889

41. 5'-nucleotidase (dTMP), EC 3.1.3.35, 3.1.3.89, 3.1.3.5
   DTMP + H2O -> Phosphate + Thymidine  (cytoplasm)
   Genes: G_MDC6161985__46__1
   Rhea 11081, 11083; KEGG R01569; MetaNetX MNXR102035

42. Thymidine kinase (ATP:thymidine), EC 2.7.1.145, 2.7.1.21
   Thymidine + ATP -> H+ + ADP + DTMP  (cytoplasm)
   Genes: G_MDC6160510__46__1 or G_MDC6164977__46__1
   Rhea 19130, 19132; KEGG R01567; MetaNetX MNXR104885

43. DTMP kinase, EC 2.7.4.13, 2.7.4.12, 2.7.4.9
   ATP + DTMP <-> ADP + DTDP  (cytoplasm)
   Genes: G_MDC6161874__46__1
   Rhea 13520, 13518; KEGG R02094; MetaNetX MNXR97804

44. Nucleoside-diphosphate kinase (ATP:dTDP), EC 2.7.4.6
   ATP + DTDP <-> ADP + DTTP  (cytoplasm)
   Genes: G_MDC6164703__46__1
   Rhea 27682, 27684; KEGG R02093; MetaNetX MNXR101937

45. Nucleoside triphosphate pyrophosphorylase (dttp), EC 3.6.1.19, 3.6.1.9
   DTTP + H2O -> H+ + DTMP + Diphosphate  (cytoplasm)
   Genes: G_MDC6161831__46__1
   Rhea 28537, 28534; KEGG R11323; MetaNetX MNXR97809

46. RE2954
   Phosphoenolpyruvate + H+ + DTDP -> DTTP + Pyruvate  (cytoplasm)
   Genes: G_MDC6164433__46__1

47. 5'-nucleotidase (dUMP), EC 3.1.3.5, 3.1.3.89
   H2O + DUMP -> Deoxyuridine + Phosphate  (cytoplasm)
   Genes: G_MDC6160744__46__1 or G_MDC6161985__46__1
   Rhea 29358, 29355; KEGG R02102; MetaNetX MNXR102028

48. Deoxyuridine kinase (ATP:Deoxyuridine), EC 2.7.1.145, 2.7.1.21
   Deoxyuridine + ATP -> H+ + ADP + DUMP  (cytoplasm)
   Genes: G_MDC6163227__46__1
   Rhea 28209, 28206; KEGG R02099; MetaNetX MNXR97817

49. 5'-nucleotidase (CMP), EC 3.1.3.5, 3.1.3.91
   H2O + CMP -> Cytidine + Phosphate  (cytoplasm)
   Genes: G_MDC6161985__46__1
   Rhea 29370, 29368; KEGG R00511; MetaNetX MNXR102034

50. Cytidine kinase (GTP), EC 2.7.1.48, 2.7.1.213
   Cytidine + GTP -> H+ + GDP + CMP  (cytoplasm)
   Genes: G_MDC6162514__46__1
   Rhea 28165, 28164; KEGG R00517; MetaNetX MNXR97042

51. ATP:cytidine 5'-phosphotransferase, EC 2.7.1.48, 2.7.1.213
   Cytidine + ATP -> H+ + ADP + CMP  (cytoplasm)
   Rhea 24675, 24676; KEGG R00513; MetaNetX MNXR97041

52. 5'-nucleotidase (AMP), EC 3.1.3.5
   H2O + AMP -> Phosphate + Adenosine  (cytoplasm)
   Genes: G_MDC6160744__46__1 or G_MDC6161985__46__1
   Rhea 29376, 29378; KEGG R00183; MetaNetX MNXR102037

53. Adenosine kinase, EC 2.7.1.74, 2.7.1.20
   ATP + Adenosine -> H+ + ADP + AMP  (cytoplasm)
   Genes: G_MDC6160904__46__1
   Rhea 20827, 20824; KEGG R00185; MetaNetX MNXR95456

54. Adenosine deaminase, EC 3.5.4.4
   H+ + Adenosine + H2O -> Ammonium + Inosine  (cytoplasm)
   Genes: G_MDC6161008__46__1
   Rhea 24411, 24408; KEGG R01560; MetaNetX MNXR95432

55. Adenylate kinase, EC 2.7.4.3
   ATP + AMP <-> 2 ADP  (cytoplasm)
   Genes: G_MDC6160904__46__1
   Rhea 12975, 12973; KEGG R00127; MetaNetX MNXR95450

56. Nucleoside-diphosphate kinase (ATP:UDP), EC 2.7.4.6
   ATP + UDP <-> ADP + UTP  (cytoplasm)
   Genes: G_MDC6164703__46__1
   Rhea 25101, 25098; KEGG R00156; MetaNetX MNXR101935

57. Ribonucleoside-triphosphate reductase (UTP) (flavodoxin)
   2 Flavodoxin reduced + 2 H+ + UTP -> DUTP + H2O + 2 Flavodoxin semi oxidized  (cytoplasm)
   Genes: G_MDC6163896__46__1
   MetaNetX MNXR104081

58. Nucleoside triphosphate pyrophosphorylase (utp), EC 3.6.1.8, 3.6.1.9
   UTP + H2O -> H+ + UMP + Diphosphate  (cytoplasm)
   Genes: G_MDC6161831__46__1
   Rhea 29397, 29398; KEGG R00662; MetaNetX MNXR102055

59. Nucleoside-diphosphate kinase (ATP:GDP), EC 2.7.4.6
   ATP + GDP <-> ADP + GTP  (cytoplasm)
   Genes: G_MDC6164703__46__1
   Rhea 27689, 27686; KEGG R00330; MetaNetX MNXR96119

60. ADPribose diphosphatase, EC 3.6.1.13
   ADPribose + H2O -> Alpha-D-Ribose 5-phosphate + 2 H+ + AMP  (cytoplasm)
   Genes: G_MDC6162907__46__1 or G_MDC6160955__46__1
   MetaNetX MNXR95480

61. AMP nucleosidase, EC 3.2.2.4
   H2O + AMP -> Alpha-D-Ribose 5-phosphate + Adenine  (cytoplasm)
   Genes: G_MDC6162049__46__1
   MetaNetX MNXR95827

62. Cytosine deaminase, EC 3.5.4.1
   H+ + H2O + Cytosine -> Ammonium + Uracil  (cytoplasm)
   Genes: G_MDC6164364__46__1 or G_MDC6164364__46__1 or G_MDC6162985__46__1
   Rhea 20605, 20606; KEGG R00974; MetaNetX MNXR96927

63. Ap5A hydrolase, EC 3.6.1.61
   H2O + P1,P5-Bis(5'-adenosyl) pentaphosphate -> 2 H+ + ADP + ATP  (cytoplasm)
   Genes: G_MDC6164252__46__1
   Rhea 30528, 30530; KEGG R09880; MetaNetX MNXR95859

64. Adenylate cyclase, EC 4.6.1.1
   ATP -> Diphosphate + CAMP  (cytoplasm)
   Genes: G_MDC6164976__46__1 or G_MDC6164976__46__1 or G_MDC6162119__46__1
   Rhea 15389, 15390; KEGG R00089; MetaNetX MNXR95444

65. 3',5'-cyclic-nucleotide phosphodiesterase, EC 3.1.4.53, 3.1.4.17
   H2O + CAMP -> H+ + AMP  (cytoplasm)
   Genes: G_MDC6164269__46__1 or G_MDC6160808__46__1
   Rhea 25278, 25280; KEGG R00191; MetaNetX MNXR95886

66. Nucleoside-triphosphatase (GTP), EC 3.6.1.5, 3.6.5.5, 3.6.1.15, 3.6.5.3, 3.6.5.1, 3.6.5.2, 3.6.5.6, 3.6.5.4
   H2O + GTP -> H+ + Phosphate + GDP  (cytoplasm)
   Genes: G_MDC6161330__46__1 or G_MDC6160681__46__1 or G_MDC6165737__46__1 or G_MDC6164693__46__1
   Rhea 19669, 19671; KEGG R00335; MetaNetX MNXR102043

67. Adentylate kinase (GTP), EC 2.7.4.10, 2.7.4.4
   GTP + AMP <-> ADP + GDP  (cytoplasm)
   Genes: G_MDC6160904__46__1
   Rhea 29865, 29863; MetaNetX MNXR95452

68. Gp4G hydrolase
   P1,P4-Bis(5'-guanosyl) tetraphosphate + H2O -> 2 H+ + 2 GDP  (cytoplasm)
   Genes: G_MDC6164252__46__1
   Rhea 30204, 30205; MetaNetX MNXR100398

69. Cytidylate kinase (CMP), EC 2.7.4.25, 2.7.4.14
   ATP + CMP <-> ADP + CDP  (cytoplasm)
   Genes: G_MDC6161364__46__1
   Rhea 11603, 11601; KEGG R00512; MetaNetX MNXR97047

70. CDP phosphohydrolase, EC 3.6.1.6, 3.6.1.5
   H2O + CDP -> H+ + Phosphate + CMP  (cytoplasm)
   KEGG R00514; MetaNetX MNXR96559

71. Ribonucleoside-diphosphate reductase (CDP), EC 1.17.4.1
   Reduced thioredoxin + CDP -> Oxidized thioredoxin + H2O + DCDP  (cytoplasm)
   Genes: G_MDC6164223__46__1 and G_MDC6164224__46__1
   KEGG R02024; MetaNetX MNXR104064

72. Nucleoside-diphosphate kinase (ATP:dCDP), EC 2.7.4.6
   ATP + DCDP <-> ADP + DCTP  (cytoplasm)
   Genes: G_MDC6164703__46__1
   Rhea 27678, 27681; KEGG R02326; MetaNetX MNXR101939

73. DCTP deaminase, EC 3.5.4.13
   H+ + DCTP + H2O -> DUTP + Ammonium  (cytoplasm)
   Genes: G_MDC6163446__46__1
   Rhea 22683, 22681; KEGG R02325; MetaNetX MNXR97201

74. Nucleoside triphosphate pyrophosphorylase (dctp), EC 3.6.1.9, 3.6.1.12, 3.6.1.65
   DCTP + H2O -> H+ + Diphosphate + DCMP  (cytoplasm)
   Genes: G_MDC6161831__46__1
   Rhea 22637, 22636; KEGG R01668; MetaNetX MNXR97203

75. Cytidylate kinase (dCMP), EC 2.7.4.13, 2.7.4.14, 2.7.4.25
   ATP + DCMP <-> ADP + DCDP  (cytoplasm)
   Genes: G_MDC6161364__46__1
   Rhea 25096, 25094; KEGG R01665; MetaNetX MNXR97053

76. 5'-nucleotidase (dCMP), EC 3.1.3.5, 3.1.3.89
   DCMP + H2O -> Phosphate + Deoxycytidine  (cytoplasm)
   Genes: G_MDC6160744__46__1 or G_MDC6161985__46__1
   Rhea 29364, 29365; KEGG R01664; MetaNetX MNXR102033

77. Nucleoside-diphosphate kinase (ATP:CDP), EC 2.7.4.6
   ATP + CDP <-> CTP + ADP  (cytoplasm)
   Genes: G_MDC6164703__46__1
   Rhea 25240, 25239; KEGG R00570; MetaNetX MNXR101936

78. Nucleoside-triphosphatase (CTP), EC 3.6.1.5, 3.6.1.15
   CTP + H2O -> H+ + Phosphate + CDP  (cytoplasm)
   Genes: G_MDC6161330__46__1
   Rhea 29389, 29387; KEGG R00569; MetaNetX MNXR102045

79. Ribonucleoside-diphosphate reductase (CDP) (glutaredoxin)
   Glutaredoxin (reduced) + CDP -> H2O + DCDP + Glutaredoxin (oxidized)  (cytoplasm)
   Genes: G_MDC6164223__46__1
   MetaNetX MNXR104065

80. Pyruvate kinase(4), EC 2.7.1.40
   Phosphoenolpyruvate + H+ + CDP -> CTP + Pyruvate  (cytoplasm)
   Genes: G_MDC6164433__46__1
   KEGG R00572; MetaNetX MNXR103373

81. Ribonucleoside-triphosphate reductase (CTP) (flavodoxin)
   2 Flavodoxin reduced + 2 H+ + CTP -> DCTP + H2O + 2 Flavodoxin semi oxidized  (cytoplasm)
   Genes: G_MDC6163896__46__1
   MetaNetX MNXR104078

82. Nucleoside triphosphate pyrophosphorylase (ctp), EC 3.6.1.8, 3.6.1.9, 3.6.1.65
   CTP + H2O -> H+ + Diphosphate + CMP  (cytoplasm)
   Genes: G_MDC6161831__46__1
   Rhea 27765, 27763; KEGG R00515; MetaNetX MNXR102053

83. 5'-nucleotidase (dGMP), EC 3.1.3.5, 3.1.3.89
   H2O + DGMP -> Deoxyguanosine + Phosphate  (periplasm)
   Genes: G_MDC6160744__46__1 or G_MDC6161985__46__1
   Rhea 29382, 29380; KEGG R01968; MetaNetX MNXR102038

84. Ribonucleoside-diphosphate reductase (UDP) (glutaredoxin)
   Glutaredoxin (reduced) + UDP -> DUDP + H2O + Glutaredoxin (oxidized)  (cytoplasm)
   Genes: G_MDC6164223__46__1
   MetaNetX MNXR104067

85. Ribonucleoside-diphosphate reductase (ADP) (glutaredoxin)
   ADP + Glutaredoxin (reduced) -> DADP + H2O + Glutaredoxin (oxidized)  (cytoplasm)
   Genes: (G_MDC6164224__46__1 and G_MDC6164223__46__1) or (G_MDC6160236__46__1 and G_MDC6160238__46__1)
   MetaNetX MNXR104061

86. Ribonucleoside-diphosphate reductase (GDP) (glutaredoxin)
   Glutaredoxin (reduced) + GDP -> DGDP + H2O + Glutaredoxin (oxidized)  (cytoplasm)
   Genes: (G_MDC6164224__46__1 and G_MDC6164223__46__1) or (G_MDC6160236__46__1 and G_MDC6160238__46__1)
   MetaNetX MNXR104063

87. Nucleoside-diphosphate kinase (ATP:dGDP), EC 2.7.4.6
   DGDP + ATP <-> ADP + DGTP  (cytoplasm)
   Genes: G_MDC6164703__46__1
   Rhea 27692, 27690; KEGG R01857; MetaNetX MNXR96118

88. Nucleoside triphosphate tripolyhydrolase, EC 3.1.5.1
   H2O + DGTP -> Inorganic triphosphate + Deoxyguanosine  (cytoplasm)
   Genes: G_MDC6162698__46__1
   Rhea 15196, 15195; KEGG R01856; MetaNetX MNXR102057

89. Nucleoside triphosphate pyrophosphorylase (dgtp), EC 3.6.1.-, 3.6.1.19, 3.6.1.9
   H2O + DGTP -> H+ + Diphosphate + DGMP  (cytoplasm)
   Genes: G_MDC6161831__46__1
   Rhea 28364, 28363; KEGG R01855; MetaNetX MNXR102049

90. 5'-nucleotidase (dGMP), EC 3.1.3.5, 3.1.3.89
   DGMP + H2O -> Phosphate + Deoxyguanosine  (cytoplasm)
   Genes: G_MDC6160744__46__1 or G_MDC6161985__46__1
   Rhea 29382, 29380; KEGG R01968; MetaNetX MNXR102038

91. Deoxyguanylate kinase (dGMP:ATP), EC 2.7.4.13, 2.7.4.12, 2.7.4.8
   ATP + DGMP <-> ADP + DGDP  (cytoplasm)
   Genes: G_MDC6162038__46__1
   Rhea 12697, 12699; KEGG R02090; MetaNetX MNXR97320

92. Guanylate cyclase, EC 4.6.1.2, 4.6.1.1
   GTP -> Diphosphate + 3',5'-Cyclic GMP  (cytoplasm)
   Genes: G_MDC6164976__46__1 or G_MDC6164976__46__1 or G_MDC6162119__46__1
   Rhea 13668, 13667; KEGG R00434; MetaNetX MNXR100463

93. 3',5'-cyclic-nucleotide phosphodiesterase, EC 3.1.4.35, 3.1.4.17
   H2O + 3',5'-Cyclic GMP -> H+ + GMP  (cytoplasm)
   Genes: G_MDC6164269__46__1 or G_MDC6160808__46__1
   Rhea 16957, 16958; KEGG R01234; MetaNetX MNXR100078

94. ATP amine hydrolysis (spontaneous), EC 3.5.4.17, 3.5.4.18
   H+ + ATP + H2O -> Ammonium + ITP  (cytoplasm)
   Genes: none (spontaneous)
   Rhea 13038, 13040; KEGG R00088; MetaNetX MNXR96130

95. Adentylate kinase (ITP)
   ITP + AMP <-> ADP + IDP  (cytoplasm)
   Genes: G_MDC6160904__46__1
   Rhea 29868, 29870; MetaNetX MNXR95453

96. Nucleoside-triphosphatase (ITP), EC 3.6.1.5
   H2O + ITP -> H+ + Phosphate + IDP  (cytoplasm)
   Genes: G_MDC6161330__46__1
   Rhea 28331, 28332; KEGG R00719; MetaNetX MNXR100892

97. Nucleoside triphosphate pyrophosphorylase (itp), EC 3.6.1.8, 3.6.1.-, 3.6.1.9
   H2O + ITP -> H+ + IMP + Diphosphate  (cytoplasm)
   Genes: G_MDC6161831__46__1
   Rhea 29399, 29402; KEGG R00720; MetaNetX MNXR102056

98. 5'-nucleotidase (XMP), EC 3.1.3.5
   H2O + Xanthosine 5'-phosphate -> Xanthosine + Phosphate  (periplasm)
   Genes: G_MDC6160744__46__1 or G_MDC6161985__46__1
   Rhea 28532, 28530; KEGG R02719; MetaNetX MNXR102029

99. 5'-nucleotidase (dUMP), EC 3.1.3.5, 3.1.3.89
   DUMP + H2O -> Deoxyuridine + Phosphate  (periplasm)
   Genes: G_MDC6160744__46__1 or G_MDC6161985__46__1
   Rhea 29358, 29355; KEGG R02102; MetaNetX MNXR102028

100. 5'-nucleotidase (UMP), EC 3.1.3.5
   H2O + UMP -> Uridine + Phosphate  (periplasm)
   Genes: G_MDC6160744__46__1 or G_MDC6161985__46__1
   Rhea 29362, 29360; KEGG R00963; MetaNetX MNXR102032

101. 5'-nucleotidase (dCMP), EC 3.1.3.5, 3.1.3.89
   H2O + DCMP -> Deoxycytidine + Phosphate  (periplasm)
   Genes: G_MDC6160744__46__1 or G_MDC6161985__46__1
   Rhea 29364, 29365; KEGG R01664; MetaNetX MNXR102033

102. 5'-nucleotidase (CMP), EC 3.1.3.5, 3.1.3.91
   H2O + CMP -> Cytidine + Phosphate  (periplasm)
   Genes: G_MDC6160744__46__1 or G_MDC6161985__46__1
   Rhea 29370, 29368; KEGG R00511; MetaNetX MNXR102034

103. 5'-nucleotidase (dTMP), EC 3.1.3.35, 3.1.3.89, 3.1.3.5
   H2O + DTMP -> Thymidine + Phosphate  (periplasm)
   Genes: G_MDC6160744__46__1 or G_MDC6161985__46__1
   Rhea 11081, 11083; KEGG R01569; MetaNetX MNXR102035

104. 5'-nucleotidase (dAMP), EC 3.1.3.5, 3.1.3.89
   H2O + DAMP -> Phosphate + Deoxyadenosine  (periplasm)
   Genes: G_MDC6160744__46__1 or G_MDC6161985__46__1
   Rhea 29371, 29374; KEGG R02088; MetaNetX MNXR102036

105. 5'-nucleotidase (AMP), EC 3.1.3.5
   H2O + AMP -> Adenosine + Phosphate  (periplasm)
   Genes: G_MDC6160744__46__1 or G_MDC6161985__46__1
   Rhea 29376, 29378; KEGG R00183; MetaNetX MNXR102037

106. 5'-nucleotidase (GMP), EC 3.1.3.5
   H2O + GMP -> Guanosine + Phosphate  (periplasm)
   Genes: G_MDC6160744__46__1 or G_MDC6161985__46__1
   Rhea 27715, 27716; KEGG R01227; MetaNetX MNXR100381

107. Ribonucleoside-diphosphate reductase (GDP), EC 1.17.4.1
   GDP + Reduced thioredoxin -> DGDP + Oxidized thioredoxin + H2O  (cytoplasm)
   Genes: G_MDC6164223__46__1 and G_MDC6164224__46__1
   KEGG R02019; MetaNetX MNXR104062

108. Guanine phosphoribosyltransferase, EC 2.4.2.8, 2.4.2.7, 2.4.2.22
   Guanine + 5-Phospho-alpha-D-ribose 1-diphosphate -> Diphosphate + GMP  (cytoplasm)
   Genes: G_MDC6164688__46__1 or G_MDC6162102__46__1
   Rhea 25427, 25426; KEGG R01229; MetaNetX MNXR100409

109. 5'-nucleotidase (IMP), EC 3.1.3.5, 3.1.3.99
   H2O + IMP -> Inosine + Phosphate  (periplasm)
   Genes: G_MDC6160744__46__1 or G_MDC6161985__46__1
   Rhea 27721, 27718; KEGG R01126; MetaNetX MNXR102030

110. Diguanylate cyclase
   2 GTP -> Cyclic diguanosine monophosphate + 2 Diphosphate  (cytoplasm)
   Genes: G_MDC6163253__46__1 or G_MDC6164081__46__1 or G_MDC6164619__46__1 or G_MDC6160447__46__1 or G_MDC6161080__46__1
   MetaNetX MNXR97353

111. Linear diguanylate phosphodiesterase
   5-Phosphoguanylyl(3->5)guanosine + H2O -> H+ + 2 GMP  (cytoplasm)
   Genes: G_MDC6163162__46__1
   MetaNetX MNXR101036

112. Ribonucleoside-triphosphate reductase (ATP) (flavodoxin)
   2 Flavodoxin reduced + 2 H+ + ATP -> DATP + H2O + 2 Flavodoxin semi oxidized  (cytoplasm)
   Genes: G_MDC6163896__46__1
   MetaNetX MNXR104072

113. Ribonucleoside-triphosphate reductase (GTP) (flavodoxin)
   2 Flavodoxin reduced + 2 H+ + GTP -> H2O + 2 Flavodoxin semi oxidized + DGTP  (cytoplasm)
   Genes: G_MDC6163896__46__1
   MetaNetX MNXR104075

114. Ap4A synthetase, EC 2.7.7
   H+ + 2 ATP -> Diphosphate + P1,P4-Bis(5'-adenosyl) tetraphosphate  (cytoplasm)
   Genes: G_MDC6161551__46__1
   Rhea 34936, 34935; MetaNetX MNXR95858

115. Ap4A hydrolase, EC 3.6.1.41
   H2O + P1,P4-Bis(5'-adenosyl) tetraphosphate -> 2 H+ + 2 ADP  (cytoplasm)
   Genes: G_MDC6164252__46__1
   Rhea 24254, 24253; KEGG R00125; MetaNetX MNXR95856

116. Pyruvate kinase(2), EC 2.7.1.40
   Phosphoenolpyruvate + H+ + UDP -> UTP + Pyruvate  (cytoplasm)
   Genes: G_MDC6164433__46__1
   KEGG R00659; MetaNetX MNXR103372

117. Pyruvate kinase(3), EC 2.7.1.40
   Phosphoenolpyruvate + H+ + GDP -> GTP + Pyruvate  (cytoplasm)
   Genes: G_MDC6164433__46__1
   Rhea 30295, 30296; KEGG R00430; MetaNetX MNXR100460

118. Nicotinate-nucleotide adenylyltransferase, EC 2.7.7.18, 2.7.7.1
   H+ + ATP + Nicotinate D-ribonucleotide <-> Diphosphate + Deamino-NAD+  (cytoplasm)
   Genes: G_MDC6164762__46__1
   Rhea 22863, 22861; KEGG R03005; MetaNetX MNXR101978

119. GTP amine hydrolysis (spontaneous)
   H+ + H2O + GTP -> XTP + Ammonium  (cytoplasm)
   Genes: G_MDC6162155__46__1
   MetaNetX MNXR100459

120. Nucleoside triphosphate pyrophosphorylase (xtp), EC 3.6.1.66, 3.6.1.-
   XTP + H2O -> H+ + Diphosphate + Xanthosine 5'-phosphate  (cytoplasm)
   Genes: G_MDC6162056__46__1
   Rhea 28613, 28610; KEGG R02720; MetaNetX MNXR102051

121. Peroxyaminoacrylate reductase
   NADH + Peroxyaminoacrylate -> NAD+ + H2O + 3-Aminoacrylate  (cytoplasm)
   Genes: G_MDC6164951__46__1
   MetaNetX MNXR103056

122. 3-aminoacrylate hydrolase, EC 3.5.1.-
   H+ + H2O + 3-Aminoacrylate -> Ammonium + Malonate semialdehyde  (cytoplasm)
   Genes: G_MDC6160520__46__1
   Rhea 34948, 34947; KEGG R09983; MetaNetX MNXR94854

123. Nucleoside triphosphate pyrophosphorylase (gtp), EC 3.6.1.8, 3.6.1.-, 3.6.1.9
   H2O + GTP -> H+ + Diphosphate + GMP  (cytoplasm)
   Genes: G_MDC6161831__46__1
   Rhea 29391, 29392; KEGG R00426; MetaNetX MNXR102052

124. Nucleoside triphosphate pyrophosphorylase (atp), EC 3.6.1.8, 3.6.1.9
   ATP + H2O -> H+ + Diphosphate + AMP  (cytoplasm)
   Genes: G_MDC6161831__46__1
   Rhea 14248, 14247; KEGG R00087; MetaNetX MNXR102054

125. Carbamate deaminase, EC 4.2.1.104, 3.5.1.110
   2 H+ + Carbamate -> Ammonium + CO2  (cytoplasm)
   Genes: G_MDC6161081__46__1
   Rhea 15652, 15651; KEGG R07316; MetaNetX MNXR96481